Path2Models BMID000000141624: Glyoxylate and dicarboxylate metabolism
Organism: Caldivirga maquilingensis (strain ATCC 700844 / DSM 13496 / JCM 10307 / IC-167)
21 reactions and 22 genes.
The model assigns no subsystems; reactions are grouped by the KEGG pathway of their KEGG reaction, so a group may be only a fragment of its pathway. Arrows are two-way because the pipeline did not curate directions.

1. isocitrate hydro-lyase (cis-aconitate-forming), EC 4.2.1.3
   H2O + cis-aconitate(3-) <=> isocitrate(3-)  (intracellular)
   Genes: acnA [Cmaq_0626]

2. citrate hydro-lyase (cis-aconitate-forming), EC 4.2.1.3, 4.2.1.4
   H2O + cis-aconitate(3-) <=> citrate  (intracellular)
   Genes: acnA [Cmaq_0626] or MetaCyc_GH9M_641_MONOMER

3. acetyl-CoA:oxaloacetate C-acetyltransferase (thioester-hydrolysing), EC 2.3.3.1, 2.3.3.3, 4.1.3.7
   H2O + acetyl-CoA(4-) + oxaloacetate <=> H(+) + CoA + citrate  (intracellular)
   Genes: CMAQ_RS01570 [Cmaq_0306] or MetaCyc_GH9M_314_MONOMER

4. Acetyl-CoA:acetyl-CoA C-acetyltransferase, EC 2.3.1.16, 2.3.1.9
   CoA + acetoacetyl-CoA(4-) <=> 2 acetyl-CoA(4-)  (intracellular)
   Genes: CMAQ_RS06385 [Cmaq_1242] or CMAQ_RS09980 [Cmaq_1941]

5. L-Glutamate:ammonia ligase (ADP-forming), EC 6.3.1.2
   H(+) + L-glutamine zwitterion + ADP + phosphate <=> NH4(+) + ATP + L-glutamate  (intracellular)
   Genes: CMAQ_RS09080 [Cmaq_1766] or MetaCyc_GH9M_1806_MONOMER

6. L-glutamate:ferredoxin oxidoreductase (transaminating), EC 1.4.7.1
   2 H(+) + 2 reduced ferredoxin + 2-oxoglutarate + L-glutamine zwitterion <=> 2 oxidized ferredoxin + 2 L-glutamate  (intracellular)
   Genes: MetaCyc_GH9M_30_MONOMER or MetaCyc_GH9M_63_MONOMER or MetaCyc_GH9M_626_MONOMER

7. glycine synthase, EC 1.4.4.2, 1.8.1.4, 2.1.2.10
   glycine + (6S)-5,6,7,8-tetrahydrofolate + NAD(+) <=> NADH(2-) + CO(2) + NH4(+) + (6R)-5,10-methylenetetrahydrofolate  (intracellular)
   Genes: MetaCyc_GH9M_255_MONOMER

8. 5,10-Methylenetetrahydrofolate:glycine hydroxymethyltransferase, EC 2.1.2.1
   (6R)-5,10-methylenetetrahydrofolate + H2O + glycine <=> L-serine + (6S)-5,6,7,8-tetrahydrofolate  (intracellular)
   Genes: glyA [Cmaq_0346] or MetaCyc_GH9M_354_MONOMER

9. L-Serine:glyoxylate aminotransferase, EC 2.6.1.45
   L-serine + glyoxylate <=> glycine + 3-hydroxypyruvate  (intracellular)
   Genes: glyA [Cmaq_0346]

10. D-Glycerate:NAD+ 2-oxidoreductase, EC 1.1.1.26, 1.1.1.29, 1.1.1.79, 1.1.1.81
   H(+) + NADH(2-) + 3-hydroxypyruvate <=> D-glycerate + NAD(+)  (intracellular)

11. D-Glycerate:NADP+ 2-oxidoreductase, EC 1.1.1.79, 1.1.1.81, 1.1.1.92
   H(+) + 3-hydroxypyruvate + NADPH <=> D-glycerate + NADP(+)  (intracellular)
   Genes: MetaCyc_GH9M_836_MONOMER

12. glycolate:NADP+ oxidoreductase, EC 1.1.1.26, 1.1.1.79
   H(+) + NADPH + glyoxylate <=> glycolate + NADP(+)  (intracellular)
   Genes: CMAQ_RS01380 [Cmaq_0269] or CMAQ_RS01385 [Cmaq_0270]

13. Glycolate:oxygen 2-oxidoreductase, EC 1.1.3.-, 1.1.3.15
   hydrogen peroxide + glyoxylate <=> glycolate + dioxygen  (intracellular)
   Genes: CMAQ_RS01380 [Cmaq_0269] or CMAQ_RS01385 [Cmaq_0270]

14. 2-Phosphoglycolate phosphohydrolase, EC 3.1.3.18
   H2O + 2-phosphonatoglycolate(3-) <=> glycolate + phosphate  (intracellular)
   Genes: CMAQ_RS00545 [Cmaq_0105]

15. Glycolate:NAD+ oxidoreductase, EC 1.1.1.26, 1.1.1.29, 1.1.1.79
   H(+) + NADH(2-) + glyoxylate <=> glycolate + NAD(+)  (intracellular)
   Genes: CMAQ_RS01380 [Cmaq_0269] or CMAQ_RS01385 [Cmaq_0270]

16. glycolate:acceptor 2-oxidoreductase, EC 1.1.99.14
   AH2 + glyoxylate <=> glycolate + an oxidized electron acceptor  (intracellular)
   Genes: CMAQ_RS01380 [Cmaq_0269] or CMAQ_RS01385 [Cmaq_0270]

17. (S)-malate:NAD+ oxidoreductase, EC 1.1.1.299, 1.1.1.37, 1.1.1.38
   H(+) + NADH(2-) + oxaloacetate <=> NAD(+) + (S)-malate  (intracellular)
   Genes: CMAQ_RS08605 [Cmaq_1675] or MetaCyc_GH9M_1661_MONOMER

18. D-Ribulose 1,5-bisphosphate oxygenase, EC 4.1.1.-, 4.1.1.39
   2 H(+) + 3-phospho-D-glycerate + 2-phosphonatoglycolate(3-) <=> D-ribulose 1,5-bisphosphate(4-) + dioxygen  (intracellular)
   Genes: CMAQ_RS07675 [Cmaq_1491]

19. 10-Formyltetrahydrofolate amidohydrolase, EC 3.5.1.10
   H2O + 10-formyltetrahydrofolate(2-) <=> H(+) + formate + (6S)-5,6,7,8-tetrahydrofolate  (intracellular)

20. (3R)-3-Hydroxybutanoyl-CoA hydro-lyase, EC 1.1.1.36, 4.2.1.55
   H2O + crotonoyl-CoA(4-) <=> (R)-3-hydroxybutanoyl-CoA(4-)  (intracellular)

21. (R,R)-tartrate hydro-lyase (oxaloacetate-forming), EC 4.2.1.32, 4.2.1.81
   H2O + oxaloacetate <=> L-tartrate  (intracellular)
   Genes: MetaCyc_GH9M_1653_MONOMER